One subsystem of KBase model GCF_001190945.1, a genome-scale metabolic model of Luteipulveratus mongoliensis: 6 reactions and 18 genes.
The model file names no subsystems; reactions are grouped by the subsystem or pathway that their identifiers have in BiGG, VMH, KEGG or MetaCyc, so a group may be only a fragment of its pathway.

1. 3-Oxopropanoate:NAD+ oxidoreductase (decarboxylating, CoA-acetylating), EC 1.2.1.18, 1.2.1.27
   NAD + CoA + 3-Oxopropanoate ⇌ NADH + CO2 + Acetyl-CoA  (cytosol)
   Genes: VV02_RS18370

2. L-Alanine:3-oxopropanoate aminotransferase, EC 2.6.1.18
   L-Alanine + 3-Oxopropanoate ⇌ Pyruvate + beta-Alanine  (cytosol)
   Genes: VV02_RS12005

3. 3-aminopropanal:NAD+ oxidoreductase, EC 1.2.1.-, 1.2.1.19, 1.2.1.3
   NADH + 2 H+ + beta-Alanine ⇌ H2O + NAD + 3-Aminopropanal  (cytosol)
   Genes: VV02_RS04150 and VV02_RS10095 and VV02_RS09505 and VV02_RS10090 and VV02_RS05015 and VV02_RS09595

4. (R)-Pantoate:beta-alanine ligase (AMP-forming), EC 6.3.2.1
   ATP + beta-Alanine + Pantoate → PPi + AMP + 2 H+ + PAN  (cytosol)
   Genes: VV02_RS01090

5. 3-Hydroxypropionyl-CoA hydro-lyase, EC 4.2.1.116, 4.2.1.17
   3-Hydroxypropanoyl-CoA ⇌ H2O + Acrylyl-CoA  (cytosol)
   Genes: VV02_RS14615 and VV02_RS05335 and VV02_RS20265 and VV02_RS23810 and VV02_RS03875 and VV02_RS19060 and VV02_RS23595 and VV02_RS16195

6. L-aspartate 1-carboxy-lyase (beta-alanine-forming), EC 4.1.1.11, 4.1.1.15
   L-Aspartate + H+ → CO2 + beta-Alanine  (cytosol)
   Genes: VV02_RS20500

Subsystem: beta-Alanine metabolism